One subsystem of 1491.662 (emmamglass/PATHGENN), a genome-scale metabolic model of Clostridium botulinum: 9 reactions and 12 genes.
The model file names no subsystems; reactions are grouped by the subsystem or pathway that their identifiers have in BiGG, VMH, KEGG or MetaCyc, so a group may be only a fragment of its pathway.
The model names genes by KEGG entries, such as eat:EAT1b_1052. These are probably homologs, not this organism's own genes.

1. Protein-N(pai)-phosphohistidine:sugar N(pai)-phosphotransferase, EC 2.7.1.69
   beta-Lactose + Protein N-pros-phosphohistidine ⇌ Lactose-6-phosphate + Protein histidine  (cytosol)
   Genes: eat:EAT1b_1052 or csb:CLSA_c41090 or lje:BUE77_05050

2. 4-epimerase, EC 5.1.3.2
   UDP-glucose ⇌ UDP-galactose  (cytosol)
   Genes: cbl:CLK_2066 or tmt:Tmath_0714 or cbb:CLD_1795 or cbi:CLJ_B2293

3. UDP-D-galactopyranose furanomutase, EC 5.4.99.9
   UDP-galactose ⇌ UDP-D-galacto-1,4-furanose  (cytosol)
   Genes: cbf:CLI_2750

4. Sucrose Alpha-Glucohydrolase, EC 3.2.1.10, 3.2.1.20, 3.2.1.26
   H2O + Sucrose ⇌ D-Fructose + ALPHA-D-GLUCOSE  (cytosol)
   Genes: cby:CLM_1846

5. CTP:D-Tagatose 6-phosphate 1-phosphotransferase, EC 2.7.1.11
   D-Tagatose 6-phosphate + CTP ⇌ H+ + CDP + D-Tagatose 1,6-biphosphate  (cytosol)
   Genes: cbj:H04402_02018 or cbo:CBO3373

6. D-Tagatose 1,6-Bisphosphate D-Glyceraldehyde-3-Phosphate-Lyase (Glycerone-Phosphate-Forming), EC 4.1.2.40
   D-Tagatose 1,6-biphosphate ⇌ Glycerone-phosphate + Glyceraldehyde3-phosphate  (cytosol)
   Genes: cbo:CBO1993

7. ITP:D-Tagatose 6-phosphate 1-phosphotransferase, EC 2.7.1.11
   ITP + D-Tagatose 6-phosphate ⇌ H+ + IDP + D-Tagatose 1,6-biphosphate  (cytosol)
   Genes: cbj:H04402_02018 or cbo:CBO3373

8. UTP:D-Tagatose 6-phosphate 1-phosphotransferase, EC 2.7.1.11
   UTP + D-Tagatose 6-phosphate ⇌ UDP + H+ + D-Tagatose 1,6-biphosphate  (cytosol)
   Genes: cbj:H04402_02018 or cbo:CBO3373

9. ATP:D-tagatose-6-phosphate 1-phosphotransferase, EC 2.7.1.11, 2.7.1.144, 2.7.1.56
   ATP + D-Tagatose 6-phosphate ⇌ ADP + H+ + D-Tagatose 1,6-biphosphate  (cytosol)
   Genes: cbj:H04402_02018 or cbo:CBO3373

Subsystem: Galactose metabolism